De Novo Triacylglycerol Biosynthesis TG(i-20:0/16:0/a-13:0) (SMP0039995, PW040899)

Organism: Homo sapiens
Category: Metabolic

Summary
A triglyceride (TG, triacylglycerol, TAG, or triacylglyceride) is an ester derived from glycerol and three fatty acids. Triglycerides are the main constituents of body fat in humans and other animals, as well as vegetable fat. They are also present in the blood to enable the bidirectional transference of adipose fat and blood glucose from the liver, and are a major component of human skin oils. (Wikipedia) De novo biosynthesis of triglycerides is also known as the phosphatidic acid pathway, and it is mainly associated with the liver and adipose tissue. All membrane-localized enzymes are coloured dark green in the image. First, dihydroxyacetone phosphate (or glycerone phosphate) from glycolysis is used by the cytosolic enzyme glycerol-3-phosphate dehydrogenase [NAD(+)] to synthesize sn-glycerol 3-phosphate. Second, the mitochondrial outer membrane enzyme glycerol-3-phosphate acyltransferase esterifies an acyl-group to the sn-1 position of sn-glycerol 3-phosphate to form 1-acyl-sn-glycerol 3-phosphate (lysophosphatidic acid or LPA). The next three steps are localized to the endoplasmic reticulum membrane. The enzyme 1-acyl-sn-glycerol-3-phosphate acyltransferase converts LPA into phosphatidic acid (1,2-diacyl-sn-glycerol 3-phosphate) by esterifying an acyl-group to the sn-2 position of the glycerol backbone. Next, magnesium-dependent phosphatidate phosphatase catalyzes the conversion of phosphatidic acid into diacylglycerol. Last, the enzyme diacylglycerol O-acyltransferase synthesizes triacylglycerol from diacylglycerol and a fatty acyl-CoA.

Reactions and transport
1. NADH + Dihydroxyacetone phosphate + Hydrogen Ion => NAD + Glycerol 3-phosphate; catalysed by Glycerol-3-phosphate dehydrogenase [NAD(+)], cytoplasmic (GPD1)
2. Isoeicosanoyl-CoA + Glycerol 3-phosphate => Coenzyme A + LPA(i-20:0/0:0); catalysed by Glycerol-3-phosphate acyltransferase 1, mitochondrial (GPAM)
3. LPA(i-20:0/0:0) + Palmityl-CoA => Coenzyme A + PA(i-20:0/16:0); catalysed by 1-acyl-sn-glycerol-3-phosphate acyltransferase alpha (AGPAT1)
4. PA(i-20:0/16:0) + Water => DG(i-20:0/16:0/0:0) + Phosphate; catalysed by Phosphatidate phosphatase LPIN1 (LPIN1)
5. Anteisotridecanoyl-CoA + DG(i-20:0/16:0/0:0) => Coenzyme A + TG(i-20:0/16:0/a-13:0); catalysed by Diacylglycerol O-acyltransferase 1 (DGAT1)

Linked pathways
Glycolysis via Dihydroxyacetone phosphate

Proteins
Glycerol-3-phosphate acyltransferase 1, mitochondrial (GPAM, Q9HCL2); Glycerol-3-phosphate dehydrogenase [NAD(+)], cytoplasmic (GPD1, P21695); 1-acyl-sn-glycerol-3-phosphate acyltransferase alpha (AGPAT1, Q99943); Diacylglycerol O-acyltransferase 1 (DGAT1, O75907); Phosphatidate phosphatase LPIN1 (LPIN1, Q14693)

Metabolites
Anteisotridecanoyl-CoA; Coenzyme A; DG(i-20:0/16:0/0:0); Dihydroxyacetone phosphate; Glycerol 3-phosphate; Hydrogen Ion; Isoeicosanoyl-CoA; LPA(i-20:0/0:0); NAD; NADH; PA(i-20:0/16:0); Palmityl-CoA; Phosphate; TG(i-20:0/16:0/a-13:0); Water

References
PMID 18238778, PMID 21873652, PMID 16214399, PMID 8944226, PMID 24549054, PMID 7772607, PMID 14702039, PMID 17974005